ecModel (SysBioChalmers/EnzymeConstrained_humanModels): Artificial reactions
Organism: Homo sapiens
9 reactions.

reaction | equation | compartment | EC | gene rule | PMID
HMR_9725 | NADP+ [cytosol] + NADPH [nucleus] => NADP+ [nucleus] + NADPH [cytosol] | several | - | - | -
vitaminA | 11-cis-retinol [cytosol] + 18-hydroxy-all-trans-retinoate [cytosol] + 18-hydroxy-all-trans-retinoate [endoplasmic reticulum] + 4-hydroxyvitamin A1 [cytosol] + 4-hydroxyvitamin A1 [endoplasmic reticulum] + 4-OH-13-cis-retinal [cytosol] + 4-OH-13-cis-retinal [endoplasmic reticulum] + 4-OH-retinal [cytosol] + 4-OH-retinal [endoplasmic reticulum] + 4-oxo-13-cis-retinoate [endoplasmic reticulum] + 4-oxo-9-cis-retinal [cytosol] + 4-oxo-9-cis-retinal [endoplasmic reticulum] + 4-oxo-9-cis-retinoyl-beta-glucuronide [cytosol] + 4-oxo-9-cis-retinoyl-beta-glucuronide [endoplasmic reticulum] + 4-oxo-all-trans-retinoate [cytosol] + 4-oxo-all-trans-retinoate [endoplasmic reticulum] + 4-oxoretinol [cytosol] + 5,8-epoxy-13-cis-retinoate [cytosol] + 9-cis-retinol [cytosol] + N-retinylidene-N-retinylethanolamine [cytosol] => vitamin A derivatives [cytosol] | several | - | - | -
cofactors_vitamins | N6-(lipoyl)lysine [cytosol] + biotin [cytosol] + CoA [cytosol] + cobamide-coenzyme [mitochondria] + cytochrome-C [mitochondria] + FADH2 [cytosol] + L-carnitine [cytosol] + NADH [cytosol] + NADPH [cytosol] + riboflavin [cytosol] + tetrahydrobiopterin [cytosol] + THF [cytosol] + ubiquinol [mitochondria] + 0.1 vitamin A derivatives [cytosol] + 0.1 vitamin D derivatives [cytosol] + 0.1 vitamin E derivatives [cytosol] => cofactors and vitamins [cytosol] | several | - | - | -
biomass_components | alanine [cytosol] + arginine [cytosol] + asparagine [cytosol] + aspartate [cytosol] + cholesterol [cytosol] + cholesterol-ester pool [endoplasmic reticulum] + CL pool [cytosol] + cysteine [cytosol] + DNA [nucleus] + DNA-5-methylcytosine [nucleus] + glutamate [cytosol] + glutamine [cytosol] + glycine [cytosol] + histidine [cytosol] + isoleucine [cytosol] + leucine [cytosol] + lipid droplet [cytosol] + lysine [cytosol] + methionine [cytosol] + phenylalanine [cytosol] + phosphatidate-LD-TAG pool [cytosol] + PI pool [cytosol] + proline [cytosol] + RNA [cytosol] + serine [cytosol] + SM pool [cytosol] + threonine [cytosol] + tryptophan [cytosol] + tyrosine [cytosol] + valine [cytosol] + glycogen [cytosol] + cofactors and vitamins [cytosol] => biomass [cytosol] | several | - | - | -
vitaminD | 24-oxo-1alpha,23,25-trihydroxyvitamin D3 [cytosol] + 24-oxo-1alpha,23,25-trihydroxyvitamin D3 [mitochondria] + 25-hydroxyvitamin D3-26,23-lactone [cytosol] + 25-hydroxyvitamin D3-26,23-lactone [mitochondria] => vitamin D derivatives [cytosol] | several | - | - | -
vitaminE | 3-carboxy-alpha-chromanol + gamma-CEHC-glucuronide => vitamin E derivatives | cytosol | - | - | -
HMR_10017 | ATP + 0.1914 margaric acid + 0.1001 myristic acid + 0.0825 oleate + 1.0027 palmitate + 0.3868 pentadecylic acid + sn-glycerol-3-phosphate + 0.2365 stearate => AMP + PPi + phosphatidate | cytosol | - | - | -
biomass_HepG2 | 150 ATP [cytosol] + 0.04 cholesterol [cytosol] + 0.09 DNA [nucleus] + 150 H2O [cytosol] + 0.11 RNA [cytosol] + 0.02 glycogen [cytosol] + 0.05 fatty acid pool [cytosol] + 0.01 heparan sulfate [cytosol] + 0.557 metabolite pool [cytosol] + 0.12 phosphatidyl pool [cytosol] + 4.71 protein pool [cytosol] => 150 ADP [cytosol] + 150 Pi [cytosol] + biomass [cytosol] | several | - | - | -
HMR_9725_REV: (reversible) | NADP+ [nucleus] + NADPH [cytosol] => NADP+ [cytosol] + NADPH [nucleus] | several | - | - | -